# Microbial metabolism in diverse environments - Oncorhynchus kisutch (coho salmon) (part 1 of 2)
KEGG pathway oki01120
Organism: Oncorhynchus kisutch (coho salmon) (Eukaryotes > Animals > Fishes > other Teleostei)
Genes are placed on KEGG's reference pathway by orthology. The organism may not use every step.
Class: Pathway map

[Pentose phosphate pathway (Pentose phosphate cycle) (module M00004, complete in this genome)]
(1) beta-D-Glucose 6-phosphate <=> D-Glucono-1,5-lactone 6-phosphate. beta-D-Glucose 6-phosphate + NADP+ <=> D-Glucono-1,5-lactone 6-phosphate + NADPH + H+ (R02736, EC 1.1.1.363, 1.1.1.49). Catalysed by glucose-6-phosphate 1-dehydrogenase: 109869328, g6pd (109907794), 109908327. Alternatively: beta-D-Glucose 6-phosphate + NAD+ <=> D-Glucono-1,5-lactone 6-phosphate + NADH + H+ (R10907, EC 1.1.1.363). Catalysed by glucose-6-phosphate 1-dehydrogenase: 109869328, g6pd, 109908327.
(2) D-Glucono-1,5-lactone 6-phosphate <=> 6-Phospho-D-gluconate. D-Glucono-1,5-lactone 6-phosphate + H2O <=> 6-Phospho-D-gluconate (R02035, EC 3.1.1.31). Catalysed by 6-phosphogluconolactonase: pgls (109893176).
(3) 6-Phospho-D-gluconate <=> D-Ribulose 5-phosphate. 6-Phospho-D-gluconate + NADP+ <=> D-Ribulose 5-phosphate + CO2 + NADPH + H+ (R01528, EC 1.1.1.44). Catalysed by 6-phosphogluconate dehydrogenase: pgd (109908034). Alternatively: 6-Phospho-D-gluconate + NAD+ <=> D-Ribulose 5-phosphate + CO2 + NADH + H+ (R10221, EC 1.1.1.343). Catalysed by 6-phosphogluconate dehydrogenase: pgd.
(4) D-Ribulose 5-phosphate <=> D-Xylulose 5-phosphate (R01529, EC 5.1.3.1). Catalysed by ribulose-phosphate 3-epimerase: rpe (109869563).
(5) From the product of step 3: D-Ribulose 5-phosphate <=> D-Ribose 5-phosphate. D-Ribose 5-phosphate <=> D-Ribulose 5-phosphate (R01056, EC 5.3.1.6). Catalysed by ribose 5-phosphate isomerase A: rpia (109894735).
(6) D-Ribose 5-phosphate + D-Xylulose 5-phosphate <=> Sedoheptulose 7-phosphate + D-Glyceraldehyde 3-phosphate. Sedoheptulose 7-phosphate + D-Glyceraldehyde 3-phosphate <=> D-Ribose 5-phosphate + D-Xylulose 5-phosphate (R01641, EC 2.2.1.1). Catalysed by transketolase: 109869868, 109884266, 109885565, 109890277, 109899405, 109908514.
(7) Sedoheptulose 7-phosphate + D-Glyceraldehyde 3-phosphate <=> D-Erythrose 4-phosphate + D-Fructose 6-phosphate (R08575, EC 2.2.1.2). Catalysed by transaldolase: taldo1 (109877589).
(8) D-Erythrose 4-phosphate + D-Xylulose 5-phosphate <=> D-Fructose 6-phosphate + D-Glyceraldehyde 3-phosphate. D-Fructose 6-phosphate + D-Glyceraldehyde 3-phosphate <=> D-Erythrose 4-phosphate + D-Xylulose 5-phosphate (R01067, EC 2.2.1.1). Catalysed by transketolase: 109869868, 109884266, 109885565, 109890277, 109899405, 109908514.
(9) D-Fructose 6-phosphate <=> alpha-D-Glucose 6-phosphate. alpha-D-Glucose 6-phosphate <=> D-Fructose 6-phosphate (R13199, EC 5.3.1.9). Catalysed by glucose-6-phosphate isomerase: gpia (109866817), 109881357, gpib (109884761).
(10) alpha-D-Glucose 6-phosphate <=> beta-D-Glucose 6-phosphate (R02739, EC 5.3.1.9). Catalysed by glucose-6-phosphate isomerase: gpia, 109881357, gpib.

[Reductive pentose phosphate cycle (Calvin cycle) (module M00165, partly present)]
(1) CO2 + D-Ribulose 1,5-bisphosphate <=> 3-Phospho-D-glycerate. Reaction R00024. No gene is listed for this step.
(2) 3-Phospho-D-glycerate <=> 3-Phospho-D-glyceroyl phosphate. ATP + 3-Phospho-D-glycerate <=> ADP + 3-Phospho-D-glyceroyl phosphate (R01512, EC 2.7.2.3). Catalysed by phosphoglycerate kinase: 109873486, 109892783.
(3) 3-Phospho-D-glyceroyl phosphate <=> D-Glyceraldehyde 3-phosphate. D-Glyceraldehyde 3-phosphate + Orthophosphate + NAD+ <=> 3-Phospho-D-glyceroyl phosphate + NADH + H+ (R01061, EC 1.2.1.12). Catalysed by glyceraldehyde 3-phosphate dehydrogenase (phosphorylating): 109883116, 109903665, gapdh (109906111), 109907556, 109907557.
(4) D-Glyceraldehyde 3-phosphate <=> Glycerone phosphate (R01015, EC 5.3.1.1). Catalysed by triosephosphate isomerase (TIM): 109864339, 109902176, tpi1a (109903629), 109907548.
(5) D-Glyceraldehyde 3-phosphate + Glycerone phosphate <=> D-Fructose 1,6-bisphosphate. D-Fructose 1,6-bisphosphate <=> Glycerone phosphate + D-Glyceraldehyde 3-phosphate (R01068, EC 4.1.2.13). Catalysed by fructose-bisphosphate aldolase, class I: 109864948, 109865621, aldocb (109874400), 109879605, 109893107, 109898221, 109905079, 109906084, 109909120.
(6) D-Fructose 1,6-bisphosphate <=> D-Fructose 6-phosphate. D-Fructose 1,6-bisphosphate + H2O <=> D-Fructose 6-phosphate + Orthophosphate (R00762, EC 3.1.3.11). Catalysed by fructose-1,6-bisphosphatase I: 109868642, fbp1a (109876109), fbp2 (109885090), 109892397.
(7) D-Fructose 6-phosphate + D-Glyceraldehyde 3-phosphate <=> D-Erythrose 4-phosphate + D-Xylulose 5-phosphate. Reaction R01067 (109869868, 109884266, 109885565, 109890277, 109899405, 109908514), as in step 8 of module M00004.
(8) D-Erythrose 4-phosphate + Glycerone phosphate <=> Sedoheptulose 1,7-bisphosphate. Sedoheptulose 1,7-bisphosphate <=> Glycerone phosphate + D-Erythrose 4-phosphate (R01829, EC 4.1.2.13). Catalysed by fructose-bisphosphate aldolase, class I: 109864948, 109865621, aldocb, 109879605, 109893107, 109898221, 109905079, 109906084, 109909120.
(9) From the product of step 7: D-Erythrose 4-phosphate + D-Fructose 6-phosphate <=> Sedoheptulose 7-phosphate + D-Glyceraldehyde 3-phosphate. Reaction R08575 (taldo1), as in step 7 of module M00004.
(10) From the product of step 8: Sedoheptulose 1,7-bisphosphate <=> Sedoheptulose 7-phosphate. Reaction R01845. No gene is listed for this step.
(11) Sedoheptulose 7-phosphate + D-Glyceraldehyde 3-phosphate <=> D-Ribose 5-phosphate + D-Xylulose 5-phosphate. Reaction R01641 (109869868, 109884266, 109885565, 109890277, 109899405, 109908514), as in step 6 of module M00004.
(12) D-Ribose 5-phosphate <=> D-Ribulose 5-phosphate. Reaction R01056 (rpia), as in step 5 of module M00004.
(13) From the product of step 11: D-Xylulose 5-phosphate <=> D-Ribulose 5-phosphate. Reaction R01529 (rpe), as in step 4 of module M00004.
(14) D-Ribulose 5-phosphate <=> D-Ribulose 1,5-bisphosphate. Reaction R01523. No gene is listed for this step.

[Further reactions]
* Acetyl-CoA <=> Malonyl-CoA. ATP + Acetyl-CoA + HCO3- <=> ADP + Orthophosphate + Malonyl-CoA (R00742, EC 6.4.1.2). Catalysed by acetyl-CoA carboxylase / biotin carboxylase 2: 109876227, acacb (109895658); acetyl-CoA carboxylase / biotin carboxylase 1: 109872424, acaca (109892560).
* 3-Hydroxypropionyl-CoA <=> Propenoyl-CoA. 3-Hydroxypropionyl-CoA <=> Propenoyl-CoA + H2O (R03045, EC 4.2.1.17). Catalysed by enoyl-CoA hydratase: echs1 (109889724); enoyl-CoA hydratase / 3-hydroxyacyl-CoA dehydrogenase / 3,2-trans-enoyl-CoA isomerase: ehhadh (109882746); enoyl-CoA hydratase / long-chain 3-hydroxyacyl-CoA dehydrogenase: hadhab (109894276), 109904291.
* Propanoyl-CoA <=> (S)-Methylmalonyl-CoA. ATP + Propanoyl-CoA + HCO3- <=> ADP + Orthophosphate + (S)-Methylmalonyl-CoA (R01859, EC 6.4.1.3). Catalysed by propionyl-CoA carboxylase alpha subunit: 109879479, 116364163; propionyl-CoA carboxylase beta subunit: 109883523, 116354011.
* (S)-Methylmalonyl-CoA <=> (R)-Methylmalonyl-CoA. (R)-Methylmalonyl-CoA <=> (S)-Methylmalonyl-CoA (R02765, EC 5.1.99.1). Catalysed by methylmalonyl-CoA/ethylmalonyl-CoA epimerase: mcee (109886769), 109895448.
* (R)-Methylmalonyl-CoA <=> Succinyl-CoA (R00833, EC 5.4.99.2). Catalysed by methylmalonyl-CoA mutase: mmut (109900985).
* Succinate <=> Fumarate. Quinone + Succinate <=> Hydroquinone + Fumarate (R02164, EC 1.3.5.1). Catalysed by succinate dehydrogenase (ubiquinone) flavoprotein subunit: 109877317, 109877528, 109903427, 109907164; succinate dehydrogenase (ubiquinone) iron-sulfur subunit: 109868920, 109890222, 109896096; succinate dehydrogenase (ubiquinone) cytochrome b560 subunit: 109872272, 109874962; succinate dehydrogenase (ubiquinone) membrane anchor subunit: 109905604, sdhd (109909059).
* Fumarate <=> (S)-Malate. (S)-Malate <=> Fumarate + H2O (R01082, EC 4.2.1.2). Catalysed by fumarate hydratase, class II: 116359724, 116364471.
* Crotonoyl-CoA <=> (S)-3-Hydroxybutanoyl-CoA. (S)-3-Hydroxybutanoyl-CoA <=> Crotonoyl-CoA + H2O (R03026, EC 4.2.1.17). Catalysed by enoyl-CoA hydratase: echs1; enoyl-CoA hydratase / 3-hydroxyacyl-CoA dehydrogenase / 3,2-trans-enoyl-CoA isomerase: ehhadh; enoyl-CoA hydratase / long-chain 3-hydroxyacyl-CoA dehydrogenase: hadhab, 109904291.
* (S)-3-Hydroxybutanoyl-CoA <=> Acetoacetyl-CoA. (S)-3-Hydroxybutanoyl-CoA + NAD+ <=> Acetoacetyl-CoA + NADH + H+ (R01975, EC 1.1.1.35). Catalysed by 3-hydroxyacyl-CoA dehydrogenase: hadh (109876661), 116363890; enoyl-CoA hydratase / 3-hydroxyacyl-CoA dehydrogenase / 3,2-trans-enoyl-CoA isomerase: ehhadh.
* Acetoacetyl-CoA <=> Acetyl-CoA. 2 Acetyl-CoA <=> CoA + Acetoacetyl-CoA (R00238, EC 2.3.1.9). Catalysed by acetyl-CoA C-acetyltransferase: acat2 (109866314), acat1 (109872993).
* Pyruvate <=> Oxaloacetate. ATP + Pyruvate + HCO3- <=> ADP + Orthophosphate + Oxaloacetate (R00344, EC 6.4.1.1). Catalysed by pyruvate carboxylase: 109872945, 109874420, 109885465.
* Oxaloacetate <=> (S)-Malate. (S)-Malate + NAD+ <=> Oxaloacetate + NADH + H+ (R00342, EC 1.1.1.37). Catalysed by malate dehydrogenase: 109865683, 109885003, 109889110, 116372076; malate dehydrogenase: 109872651, 109892800.
* 2-Oxoglutarate <=> Isocitrate. Isocitrate + NADP+ <=> 2-Oxoglutarate + CO2 + NADPH + H+ (R00267, EC 1.1.1.42). Catalysed by isocitrate dehydrogenase: idh2 (109867279), 109867781, 109877235, 109881709, 109889376, 116362575.
* Isocitrate <=> cis-Aconitate. Isocitrate <=> cis-Aconitate + H2O (R01900, EC 4.2.1.3). Catalysed by aconitate hydratase: 109870152, aco1 (109881004), 109897317, 109898583, 109899993.
* cis-Aconitate <=> Citrate. Citrate <=> cis-Aconitate + H2O (R01325, EC 4.2.1.3). Catalysed by aconitate hydratase: 109870152, aco1, 109897317, 109898583, 109899993.
* Citrate <=> Acetyl-CoA. ATP + Citrate + CoA <=> ADP + Orthophosphate + Acetyl-CoA + Oxaloacetate (R00352, EC 2.3.3.8). Catalysed by ATP citrate (pro-S)-lyase: 109881689, 109891918, 109897288.
* (2S)-Ethylmalonyl-CoA <=> (2R)-Ethylmalonyl-CoA (R09979, EC 5.1.99.1). Catalysed by methylmalonyl-CoA/ethylmalonyl-CoA epimerase: mcee, 109895448.
* Oxaloacetate + Acetyl-CoA <=> Citrate. Citrate + CoA <=> Acetyl-CoA + H2O + Oxaloacetate (R00351, EC 2.3.3.1). Catalysed by citrate synthase: 109869003, 109891220, 109908208.
* Isocitrate <=> Oxalosuccinate. Isocitrate + NADP+ <=> Oxalosuccinate + NADPH + H+ (R01899, EC 1.1.1.42). Catalysed by isocitrate dehydrogenase: idh2, 109867781, 109877235, 109881709, 109889376, 116362575.
* Oxalosuccinate <=> 2-Oxoglutarate. Oxalosuccinate <=> 2-Oxoglutarate + CO2 (R00268, EC 1.1.1.42). Catalysed by isocitrate dehydrogenase: idh2, 109867781, 109877235, 109881709, 109889376, 116362575.
* 2-Oxoglutarate <=> L-Glutamate. L-Glutamate + NADP+ + H2O <=> 2-Oxoglutarate + Ammonia + NADPH + H+ (R00248, EC 1.4.1.3). Catalysed by glutamate dehydrogenase (NAD(P)+): 109865103, 109870549, 109889864, 109899669.
* Glutaryl-CoA <=> Crotonoyl-CoA. Glutaryl-CoA + Electron-transferring flavoprotein <=> Crotonoyl-CoA + Reduced electron-transferring flavoprotein + CO2 (R02488, EC 1.3.8.6). Catalysed by glutaryl-CoA dehydrogenase: gcdha (109877283), 109893438, 109893485.
* L-2-Aminoadipate <=> 2-Oxoadipate. L-2-Aminoadipate + 2-Oxoglutarate <=> 2-Oxoadipate + L-Glutamate (R01939, EC 2.6.1.39). Catalysed by kynurenine/2-aminoadipate aminotransferase: aadat (109896943).
* Glycine <=> L-Serine. 5,10-Methylenetetrahydrofolate + Glycine + H2O <=> Tetrahydrofolate + L-Serine (R00945, EC 2.1.2.1). Catalysed by glycine hydroxymethyltransferase: shmt2 (109899743), 116359926, shmt1 (116371563).
* L-Serine <=> Hydroxypyruvate. L-Serine + Glyoxylate <=> Hydroxypyruvate + Glycine (R00588, EC 2.6.1.45). Catalysed by alanine-glyoxylate transaminase / serine-glyoxylate transaminase / serine-pyruvate transaminase: agxtb (109875060), agxta (109881853).
* Hydroxypyruvate <=> D-Glycerate. D-Glycerate + NAD+ <=> Hydroxypyruvate + NADH + H+ (R01388, EC 1.1.1.81). Catalysed by glyoxylate/hydroxypyruvate reductase: 109864934, 109905102, 116360193, grhprb (116371699).
* D-Glycerate <=> 2-Phospho-D-glycerate. D-Glycerate + ATP <=> 2-Phospho-D-glycerate + ADP (R08572, EC 2.7.1.165). Catalysed by glycerate 2-kinase: glyctk (109898525).
* 2-Phospho-D-glycerate <=> Phosphoenolpyruvate. 2-Phospho-D-glycerate <=> Phosphoenolpyruvate + H2O (R00658, EC 4.2.1.11). Catalysed by enolase 1/2/3: eno3 (109881981), 109884890, 109885655, eno1b (109893686), 109900570, 109903630, 109907549, eno1a (109908388), 116353075.
* 5-Carboxy-2-pentenoyl-CoA <=> (3S)-3-Hydroxyadipyl-CoA. 5-Carboxy-2-pentenoyl-CoA + H2O <=> (3S)-3-Hydroxyadipyl-CoA (R06942, EC 4.2.1.17). Catalysed by enoyl-CoA hydratase: echs1; enoyl-CoA hydratase / 3-hydroxyacyl-CoA dehydrogenase / 3,2-trans-enoyl-CoA isomerase: ehhadh; enoyl-CoA hydratase / long-chain 3-hydroxyacyl-CoA dehydrogenase: hadhab, 109904291.
* (3S)-3-Hydroxyadipyl-CoA <=> 3-Oxoadipyl-CoA. (3S)-3-Hydroxyadipyl-CoA + NAD+ <=> 3-Oxoadipyl-CoA + NADH + H+ (R06941, EC 1.1.1.35). Catalysed by 3-hydroxyacyl-CoA dehydrogenase: hadh, 116363890; enoyl-CoA hydratase / 3-hydroxyacyl-CoA dehydrogenase / 3,2-trans-enoyl-CoA isomerase: ehhadh.
* Oxaloacetate <=> L-Aspartate. L-Aspartate + 2-Oxoglutarate <=> Oxaloacetate + L-Glutamate (R00355, EC 2.6.1.1). Catalysed by aspartate aminotransferase, cytoplasmic: 109876934, 109882343, got1l1 (109895116), got1 (109898898), 116352943; aspartate aminotransferase, mitochondrial: got2a (109867099), 109882441, 109888368, 109889340.
* Pyruvate <=> L-Alanine. L-Alanine + 2-Oxoglutarate <=> Pyruvate + L-Glutamate (R00258, EC 2.6.1.2). Catalysed by alanine transaminase: 109871471, 109875353, 109886229, 109886890, 109895491, 109899279, 109902804, si:ch211-217a12.1 (109909845), 116358651, 116358652.
* Acetate <=> Acetyl-CoA. ATP + Acetate + CoA <=> AMP + Diphosphate + Acetyl-CoA (R00235, EC 6.2.1.1). Catalysed by acetyl-CoA synthetase: 109869323, 109879626, 109880792, 109881560, acss1 (109889853), 109907850.
* Formate + Tetrahydrofolate <=> 10-Formyltetrahydrofolate. Tetrahydrofolate + Formate + ATP <=> ADP + Orthophosphate + 10-Formyltetrahydrofolate (R00943, EC 6.3.4.3). Catalysed by methylenetetrahydrofolate dehydrogenase (NADP+) / methenyltetrahydrofolate cyclohydrolase / formyltetrahydrofolate synthetase: 109880233, mthfd1b (109894554).
* 10-Formyltetrahydrofolate <=> 5,10-Methenyltetrahydrofolate. 5,10-Methenyltetrahydrofolate + H2O <=> 10-Formyltetrahydrofolate + H+ (R01655, EC 3.5.4.9). Catalysed by methylenetetrahydrofolate dehydrogenase (NADP+) / methenyltetrahydrofolate cyclohydrolase / formyltetrahydrofolate synthetase: 109880233, mthfd1b.
* 5,10-Methenyltetrahydrofolate <=> 5,10-Methylenetetrahydrofolate. 5,10-Methylenetetrahydrofolate + NADP+ <=> 5,10-Methenyltetrahydrofolate + NADPH (R01220, EC 1.5.1.5). Catalysed by methylenetetrahydrofolate dehydrogenase (NADP+) / methenyltetrahydrofolate cyclohydrolase / formyltetrahydrofolate synthetase: 109880233, mthfd1b.
* (2R)-3-Sulfolactate <=> 3-Sulfopyruvate. (2R)-3-Sulfolactate + NAD+ <=> 3-Sulfopyruvate + NADH + H+ (R07136, EC 1.1.1.37). Catalysed by malate dehydrogenase: 109865683, 109885003, 109889110, 116372076; malate dehydrogenase: 109872651, 109892800.
* 3-Oxopropanoate <=> Acetyl-CoA. 3-Oxopropanoate + CoA + NAD+ <=> Acetyl-CoA + CO2 + NADH + H+ (R00705, EC 1.2.1.18, 1.2.1.27). Catalysed by malonate-semialdehyde dehydrogenase (acetylating) / methylmalonate-semialdehyde dehydrogenase: 109878072, aldh6a1 (109894490), 109900961.
* 3-Oxopropanoate <=> Acetyl-CoA. 3-Oxopropanoate + CoA + NADP+ <=> Acetyl-CoA + CO2 + NADPH + H+ (R00706, EC 1.2.1.18). Catalysed by malonate-semialdehyde dehydrogenase (acetylating) / methylmalonate-semialdehyde dehydrogenase: 109878072, aldh6a1, 109900961.
* Glycerone <=> Glycerone phosphate. ATP + Glycerone <=> ADP + Glycerone phosphate (R01011, EC 2.7.1.29). Catalysed by triose/dihydroxyacetone kinase / FAD-AMP lyase (cyclizing): tkfc (109885824).
* D-Fructose 6-phosphate <=> D-Fructose 1,6-bisphosphate. ATP + D-Fructose 6-phosphate <=> ADP + D-Fructose 1,6-bisphosphate (R00756, EC 2.7.1.11). Catalysed by 6-phosphofructokinase 1: 109869022, pfkla (109870961), 109871622, 109874693, 109891127, pfkmb (109895819), pfkpa (109910001).
* (S)-Malate <=> Pyruvate + CO2. (S)-Malate + NADP+ <=> Pyruvate + CO2 + NADPH + H+ (R00216, EC 1.1.1.40). Catalysed by malate dehydrogenase (oxaloacetate-decarboxylating)(NADP+): me1 (109864673), 109870542, me3 (109870640), 109902215.
* Sulfate <=> Adenylyl sulfate. ATP + Sulfate <=> Diphosphate + Adenylyl sulfate (R00529, EC 2.7.7.4). Catalysed by 3'-phosphoadenosine 5'-phosphosulfate synthase: papss2b (109865355), 109876809, 109877296, 109889948.
* Adenylyl sulfate <=> 3'-Phosphoadenylyl sulfate. ATP + Adenylyl sulfate <=> ADP + 3'-Phosphoadenylyl sulfate (R00509, EC 2.7.1.25). Catalysed by 3'-phosphoadenosine 5'-phosphosulfate synthase: papss2b, 109876809, 109877296, 109889948.
* Acetaldehyde <=> Acetate. Acetaldehyde + NAD+ + H2O <=> Acetate + NADH + H+ (R00710, EC 1.2.1.3). Catalysed by aldehyde dehydrogenase (NAD+): aldh3a2b (109864438), 109876466, 109876471, 109883854, aldh16a1 (109893142), 109901850, 109905018, 109907444; aldehyde dehydrogenase family 9 member A1: aldh9a1b (109874841), 109902815; aldehyde dehydrogenase family 7 member A1: aldh7a1 (109868429).
* Acetaldehyde <=> Acetate. Acetaldehyde + NADP+ + H2O <=> Acetate + NADPH + H+ (R00711, EC 1.2.1.5). Catalysed by aldehyde dehydrogenase (NAD(P)+): aldh3b4 (109871497), 109892284, 109893596.
* Ethylene oxide <=> Ethylene glycol. Ethylene oxide + H2O <=> Ethylene glycol (R05842, EC 3.3.2.10). Catalysed by soluble epoxide hydrolase / lipid-phosphate phosphatase: ephx2 (109893829), 109904342.
* Glycolate <=> Glyoxylate. Glycolate + NADP+ <=> Glyoxylate + NADPH + H+ (R00465, EC 1.1.1.79). Catalysed by glyoxylate/hydroxypyruvate reductase: 109864934, 109905102, 116360193, grhprb.
* Glycolate <=> Glyoxylate. Glycolate + Oxygen <=> Glyoxylate + Hydrogen peroxide (R00475, EC 1.1.3.15). Catalysed by (S)-2-hydroxy-acid oxidase: 109871358, 109903081, hao1 (109904137).
* Succinate <=> Succinyl-CoA. ITP + Succinate + CoA <=> IDP + Orthophosphate + Succinyl-CoA (R00727, EC 6.2.1.4). Catalysed by succinyl-CoA synthetase alpha subunit: 109894194, suclg1 (109900414); succinyl-CoA synthetase beta subunit: sucla2 (109868712), sucla2 (109870881), 109891006, suclg2 (109897093).
* Fumarate + Acetoacetate <=> 4-Fumarylacetoacetate. Acetoacetate + Fumarate <=> 4-Fumarylacetoacetate + H2O (R01364, EC 3.7.1.2). Catalysed by fumarylacetoacetase: fah (109881589), 116367808.
* Pyruvate <=> Phosphoenolpyruvate. ATP + Pyruvate <=> ADP + Phosphoenolpyruvate (R00200, EC 2.7.1.40). Catalysed by pyruvate kinase: 109881270, 109884269, 109885414, pkma (109887134), 109895426.
* Pyruvate <=> Acetyl-CoA. Pyruvate + CoA + NAD+ <=> Acetyl-CoA + CO2 + NADH + H+ (R00209, EC 1.2.1.104). Catalysed by pyruvate dehydrogenase E1 component subunit alpha: 109872568, pdha1a (109873622), 109898999, 109909898; pyruvate dehydrogenase E1 component subunit beta: 109881511, pdhb (109891677); dihydrolipoyl dehydrogenase: 109867126, 109897784; pyruvate dehydrogenase E2 component (dihydrolipoyllysine-residue acetyltransferase): dlat (109873348), 109877917.
* Succinate semialdehyde <=> Succinate. Succinate semialdehyde + NAD+ + H2O <=> Succinate + NADH + H+ (R00713, EC 1.2.1.24). Catalysed by succinate-semialdehyde dehydrogenase: aldh5a1 (109901965), 109908140.
